SGB_021 (petemeng/metagenomics-best-practices): acrylate degradation II
Organism: an organism or community that the file does not name
4 reactions and 2 genes.

reaction | equation | compartment | EC | gene rule | PMID
rxn00668_c0: propanoyl-CoA:NADP+ 2-oxidoreductase | NADPH + Acrylyl-CoA -> NADP + Propionyl-CoA | cytosol | 1.3.1.84 | SGB_021__k141_25938_10 | -
rxn00674_c0: Propanoate:CoA ligase (AMP-forming) | ATP + CoA + Propionate -> PPi + H+ + AMP + Propionyl-CoA | cytosol | 6.2.1.17 | SGB_021__k141_25938_7 | -
rxn00986_c0: ATP:propanoate adenylyltransferase | ATP + Propionate -> PPi + Propionyladenylate | cytosol | 6.2.1.17 | SGB_021__k141_25938_7 | -
rxn00675_c0: Propionyladenylate:CoA propionyltransferase | CoA + Propionyladenylate -> H+ + AMP + Propionyl-CoA | cytosol | 6.2.1.17 | SGB_021__k141_25938_7 | -

Genes: SGB_021__k141_25938_10, SGB_021__k141_25938_7